Terpenoid backbone biosynthesis in Methanococcus maripaludis S2
Subsystem of 2014_07_24_model (marichards/methanococcus), a genome-scale metabolic model of Methanococcus maripaludis S2. It holds 10 reactions and 5 genes.
The model file names no subsystems; reactions are grouped by the subsystem or pathway that their identifiers have in BiGG, VMH, KEGG or MetaCyc, so a group may be only a fragment of its pathway.

1. Hexaprenyl-pyrophosphate-synthase (rxn13477_c0), EC 2.5.1.83
   3 PPi + all-trans-Hexaprenyl_diphosphate => 3 Isopentenyldiphosphate + Farnesyldiphosphate  (cytosol)

2. trans,trans-Farnesyl-diphosphate:isopentenyl-diphosphate (rxn01486_c0), EC 2.5.1.29
   Isopentenyldiphosphate + Farnesyldiphosphate => PPi + Geranylgeranyl_diphosphate  (cytosol)
   Genes: 267377.1.peg.45

3. Geranyl-diphosphate:isopentenyl-diphosphate geranyltrans-transferase (rxn01466_c0), EC 2.5.1.10
   Isopentenyldiphosphate + Geranyldiphosphate <=> PPi + Farnesyldiphosphate  (cytosol)
   Genes: 267377.1.peg.45 and 267377.1.peg.45 and 267377.1.peg.45

4. di-trans,poly-cis-Decaprenyl-diphosphate:isopentenyl-diphosphate (rxn04308_c0), EC 2.5.1.31
   7 Isopentenyldiphosphate + trans_trans_cis-Geranylgeranyl_diphosphate => 7 PPi + Bactoprenyl_diphosphate  (cytosol)
   Genes: 267377.1.peg.1345

5. Isopentenyl-diphosphate delta3-delta2-isomerase (rxn00830_c0), EC 5.3.3.2
   Isopentenyldiphosphate <=> DMAPP  (cytosol)
   Genes: 267377.1.peg.43

6. Dimethylallyl-diphosphate:isopentenyl-diphosphate (rxn01213_c0), EC 2.5.1.1
   Isopentenyldiphosphate + DMAPP <=> PPi + Geranyldiphosphate  (cytosol)
   Genes: 267377.1.peg.45 and 267377.1.peg.45 and 267377.1.peg.45

7. (R)-Mevalonate:NADP+ oxidoreductase (CoA acylating) (rxn01501_c0), EC 1.1.1.34
   2 H + 2 NADPH + HMG-CoA => CoA + 2 NADP + Mevalonic_acid  (cytosol)
   Genes: 267377.1.peg.87

8. ATP:(R)-mevalonate 5-phosphotransferase (rxn01607_c0), EC 2.7.1.36
   ATP + Mevalonic_acid <=> ADP + 5-phosphomevalonate  (cytosol)
   Genes: 267377.1.peg.1335

9. ATP:(R)-5-phosphomevalonate phosphotransferase (rxn02322_c0), EC 2.7.4.2
   ATP + 5-phosphomevalonate => ADP + 5-diphosphomevalonate  (cytosol)
   Genes: 267377.1.peg.1335

10. ATP:(R)-5-diphosphomevalonate carboxy-lyase (dehydrating) (rxn00829_c0), EC 4.1.1.33
   ATP + 5-diphosphomevalonate => CO2 + Phosphate + ADP + Isopentenyldiphosphate  (cytosol)